Cardiolipin Biosynthesis CL(18:2(9Z,12Z)/18:1(9Z)/20:4(5Z,8Z,11Z,14Z)/18:4(6Z,9Z,12Z,15Z)) (PW300921)

Organism: Mus musculus
Category: Metabolic
Propagated by homology from PW219208

Summary
Cardiolipin (CL) is an important component of the inner mitochondrial membrane where it constitutes about 20% of the total lipid composition. It is essential for the optimal function of numerous enzymes that are involved in mitochondrial energy metabolism (Wikipedia). Cardiolipin biosynthesis occurs mainly in the mitochondria, but there also exists an alternative synthesis route for CDP-diacylglycerol that takes place in the endoplasmic reticulum. This second route may supplement this pathway. All membrane-localized enzymes are coloured dark green in the image. First, dihydroxyacetone phosphate (or glycerone phosphate) from glycolysis is used by the cytosolic enzyme glycerol-3-phosphate dehydrogenase [NAD(+)] to synthesize sn-glycerol 3-phosphate. Second, the mitochondrial outer membrane enzyme glycerol-3-phosphate acyltransferase esterifies an acyl-group to the sn-1 position of sn-glycerol 3-phosphate to form 1-acyl-sn-glycerol 3-phosphate (lysophosphatidic acid or LPA). Third, the enzyme 1-acyl-sn-glycerol-3-phosphate acyltransferase converts LPA into phosphatidic acid (PA or 1,2-diacyl-sn-glycerol 3-phosphate) by esterifying an acyl-group to the sn-2 position of the glycerol backbone. PA is then transferred to the inner mitochondrial membrane to continue cardiolipin synthesis. Fourth, magnesium-dependent phosphatidate cytidylyltransferase catalyzes the conversion of PA into CDP-diacylglycerol. Fifth, CDP-diacylglycerol--glycerol-3-phosphate 3-phosphatidyltransferase synthesizes phosphatidylglycerophosphate (PGP). Sixth, phosphatidylglycerophosphatase and protein-tyrosine phosphatase dephosphorylates PGP to form phosphatidylglycerol (PG). Last, cardiolipin synthase catalyzes the synthesis of cardiolipin by transferring a phosphatidyl group from a second CDP-diacylglycerol to PG. It requires a divalent metal cation cofactor.

Proteins
Glycerol-3-phosphate dehydrogenase [NAD(+)], cytoplasmic (Gpd1, P13707); Glycerol-3-phosphate dehydrogenase [NAD(+)], cytoplasmic (Gpd1, Q5DTS5); 1-Acyl-sn-glycerol-3-phosphate acyltransferase epsilon (Agpat5, Q9D1E8); 1-acyl-sn-glycerol-3-phosphate acyltransferase epsilon (Agpat5, Q8CGN6); Phosphatidate cytidylyltransferase 2 (Cds2, Q99L43); Phosphatidate cytidylyltransferase 2 (Cds2, Q6NSU1); CDP-diacylglycerol--glycerol-3-phosphate 3-phosphatidyltransferase, mitochondrial (Pgs1, Q8BHF7); CDP-diacylglycerol--glycerol-3-phosphate 3-phosphatidyltransferase, mitochondrial (Pgs1, Q8R4R7); Phosphatidylglycerophosphatase and protein-tyrosine phosphatase 1 (Ptpmt1, Q66GT5); Phosphatidylglycerophosphatase and protein-tyrosine phosphatase 1 (Ptpmt1, Q9D622); Glycerol-3-phosphate acyltransferase; Cardiolipin synthase

Genes in the diagram
Gpam, Crls1

Metabolites
CDP-DG(18:2(9Z,12Z)/18:1(9Z)); Coenzyme A; Cytidine monophosphate; Cytidine triphosphate; Dihydroxyacetone phosphate; Glycerol 3-phosphate; Hydrogen Ion; Linoleoyl-CoA; LysoPA(18:2(9Z,12Z)/0:0); NAD; NADH; Oleoyl-CoA; PA(18:2(9Z,12Z)/18:1(9Z)); PG(16:0/16:0); PGP(18:2(9Z,12Z)/18:1(9Z)); Phosphate; Pyrophosphate; Water

Reactions among these elements
1. Dihydroxyacetone phosphate + NADH => Glycerol 3-phosphate + NAD; catalysed by Glycerol-3-phosphate dehydrogenase [NAD(+)], cytoplasmic (Gpd1)
2. Linoleoyl-CoA + Glycerol 3-phosphate => Coenzyme A + LysoPA(18:2(9Z,12Z)/0:0); catalysed by Glycerol-3-phosphate acyltransferase (Gpam), glycerol-3-phosphate acyltransferase
3. LysoPA(18:2(9Z,12Z)/0:0) + Oleoyl-CoA => PA(18:2(9Z,12Z)/18:1(9Z)) + Coenzyme A; catalysed by 1-Acyl-sn-glycerol-3-phosphate acyltransferase epsilon (Agpat5)
4. Cytidine triphosphate + PA(18:2(9Z,12Z)/18:1(9Z)) => Pyrophosphate + CDP-DG(18:2(9Z,12Z)/18:1(9Z)); catalysed by Phosphatidate cytidylyltransferase 2 (Cds2)
5. CDP-DG(18:2(9Z,12Z)/18:1(9Z)) + Glycerol 3-phosphate => PGP(18:2(9Z,12Z)/18:1(9Z)) + Cytidine monophosphate; catalysed by CDP-diacylglycerol--glycerol-3-phosphate 3-phosphatidyltransferase, mitochondrial (Pgs1)